# Carbon metabolism - Paucilactobacillus hokkaidonensis
KEGG pathway lho01200
Organism: Paucilactobacillus hokkaidonensis (Prokaryotes > Bacteria > Bacilli > Paucilactobacillus)
Projected from a reference pathway through KEGG orthologs, so not all of it need apply to this organism.
Only part of this genome's gene assignments is listed here.
Class: Pathway map

[Pentose phosphate pathway (Pentose phosphate cycle) (module M00004, complete in this genome)]
1) beta-D-Glucose 6-phosphate => D-Glucono-1,5-lactone 6-phosphate. beta-D-Glucose 6-phosphate + NADP+ <=> D-Glucono-1,5-lactone 6-phosphate + NADPH + H+ (R02736, EC 1.1.1.363, 1.1.1.49). Catalysed by glucose-6-phosphate 1-dehydrogenase: zwf (LOOC260_121010). Alternatively: beta-D-Glucose 6-phosphate + NAD+ <=> D-Glucono-1,5-lactone 6-phosphate + NADH + H+ (R10907, EC 1.1.1.363). Catalysed by glucose-6-phosphate 1-dehydrogenase: zwf.
2) D-Glucono-1,5-lactone 6-phosphate => 6-Phospho-D-gluconate. D-Glucono-1,5-lactone 6-phosphate + H2O <=> 6-Phospho-D-gluconate (R02035, EC 3.1.1.31). Catalysed by 6-phosphogluconolactonase: LOOC260_102030, LOOC260_113940, LOOC260_120890.
3) 6-Phospho-D-gluconate => D-Ribulose 5-phosphate. 6-Phospho-D-gluconate + NADP+ <=> D-Ribulose 5-phosphate + CO2 + NADPH + H+ (R01528, EC 1.1.1.44). Catalysed by 6-phosphogluconate dehydrogenase: pgd (LOOC260_120720), pgd (LOOC260_121020). Alternatively: 6-Phospho-D-gluconate + NAD+ <=> D-Ribulose 5-phosphate + CO2 + NADH + H+ (R10221, EC 1.1.1.343). Catalysed by 6-phosphogluconate dehydrogenase: pgd.
4) D-Ribulose 5-phosphate <=> D-Xylulose 5-phosphate (R01529, EC 5.1.3.1). Catalysed by ribulose-phosphate 3-epimerase: rpe (LOOC260_110360).
5) From the product of step 3: D-Ribulose 5-phosphate <=> D-Ribose 5-phosphate. D-Ribose 5-phosphate <=> D-Ribulose 5-phosphate (R01056, EC 5.3.1.6). Catalysed by ribose 5-phosphate isomerase A: LOOC260_104480, LOOC260_200770.
6) D-Ribose 5-phosphate + D-Xylulose 5-phosphate <=> Sedoheptulose 7-phosphate + D-Glyceraldehyde 3-phosphate. Sedoheptulose 7-phosphate + D-Glyceraldehyde 3-phosphate <=> D-Ribose 5-phosphate + D-Xylulose 5-phosphate (R01641, EC 2.2.1.1). Catalysed by transketolase: LOOC260_107660.
7) Sedoheptulose 7-phosphate + D-Glyceraldehyde 3-phosphate <=> D-Erythrose 4-phosphate + D-Fructose 6-phosphate (R08575, EC 2.2.1.2). Catalysed by transaldolase: talA (LOOC260_111550).
8) D-Erythrose 4-phosphate + D-Xylulose 5-phosphate <=> D-Fructose 6-phosphate + D-Glyceraldehyde 3-phosphate. D-Fructose 6-phosphate + D-Glyceraldehyde 3-phosphate <=> D-Erythrose 4-phosphate + D-Xylulose 5-phosphate (R01067, EC 2.2.1.1). Catalysed by transketolase: LOOC260_107660.
9) D-Fructose 6-phosphate <=> alpha-D-Glucose 6-phosphate. alpha-D-Glucose 6-phosphate <=> D-Fructose 6-phosphate (R13199, EC 5.3.1.9). Catalysed by glucose-6-phosphate isomerase: LOOC260_116260.
10) alpha-D-Glucose 6-phosphate <=> beta-D-Glucose 6-phosphate (R02739, EC 5.3.1.9). Catalysed by glucose-6-phosphate isomerase: LOOC260_116260.

[Glycolysis, core module involving three-carbon compounds (module M00002, complete in this genome)]
1) Glycerone phosphate <=> D-Glyceraldehyde 3-phosphate. D-Glyceraldehyde 3-phosphate <=> Glycerone phosphate (R01015, EC 5.3.1.1). Catalysed by triosephosphate isomerase (TIM): tpiA (LOOC260_116670).
2) D-Glyceraldehyde 3-phosphate <=> 3-Phospho-D-glyceroyl phosphate. D-Glyceraldehyde 3-phosphate + Orthophosphate + NAD+ <=> 3-Phospho-D-glyceroyl phosphate + NADH + H+ (R01061, EC 1.2.1.12). Catalysed by glyceraldehyde 3-phosphate dehydrogenase (phosphorylating): gapA (LOOC260_116760).
3) 3-Phospho-D-glyceroyl phosphate <=> 3-Phospho-D-glycerate. ATP + 3-Phospho-D-glycerate <=> ADP + 3-Phospho-D-glyceroyl phosphate (R01512, EC 2.7.2.3). Catalysed by phosphoglycerate kinase: pgk (LOOC260_116750).
4) 3-Phospho-D-glycerate <=> 2-Phospho-D-glycerate. 2-Phospho-D-glycerate <=> 3-Phospho-D-glycerate (R01518, EC 5.4.2.11). Catalysed by 2,3-bisphosphoglycerate-dependent phosphoglycerate mutase: LOOC260_102610, LOOC260_104450.
5) 2-Phospho-D-glycerate <=> Phosphoenolpyruvate. 2-Phospho-D-glycerate <=> Phosphoenolpyruvate + H2O (R00658, EC 4.2.1.11). Catalysed by enolase 1/2/3: eno (LOOC260_111160), eno (LOOC260_116660).
6) Phosphoenolpyruvate => Pyruvate. ATP + Pyruvate <=> ADP + Phosphoenolpyruvate (R00200, EC 2.7.1.40). Catalysed by pyruvate kinase: pyk (LOOC260_111540).

[Cysteine biosynthesis, serine => cysteine (module M00021, complete in this genome)]
1) L-Serine => O-Acetyl-L-serine. L-Serine + Acetyl-CoA <=> O-Acetyl-L-serine + CoA (R00586, EC 2.3.1.30). Catalysed by serine O-acetyltransferase: LOOC260_103730.
2) O-Acetyl-L-serine + Hydrogen sulfide => L-Cysteine. O-Acetyl-L-serine + Hydrogen sulfide <=> L-Cysteine + Acetate (R00897, EC 2.5.1.47). Catalysed by cysteine synthase: cysK (LOOC260_103710).

[Phosphate acetyltransferase-acetate kinase pathway, acetyl-CoA => acetate (module M00579, complete in this genome)]
1) Acetyl-CoA <=> Acetyl phosphate. Acetyl-CoA + Orthophosphate <=> CoA + Acetyl phosphate (R00230, EC 2.3.1.8). Catalysed by phosphate acetyltransferase: pta (LOOC260_116570).
2) Acetyl phosphate <=> Acetate. ATP + Acetate <=> ADP + Acetyl phosphate (R00315, EC 2.7.2.1). Catalysed by acetate kinase: ackA (LOOC260_114980).

[Semi-phosphorylative Entner-Doudoroff pathway, gluconate => glycerate-3P (module M00308, partly present)]
1) D-Gluconic acid => 2-Dehydro-3-deoxy-D-gluconate. Reaction R01538.
2) 2-Dehydro-3-deoxy-D-gluconate => 2-Dehydro-3-deoxy-6-phospho-D-gluconate. ATP + 2-Dehydro-3-deoxy-D-gluconate <=> ADP + 2-Dehydro-3-deoxy-6-phospho-D-gluconate (R01541, EC 2.7.1.45). Catalysed by 2-dehydro-3-deoxygluconokinase: LOOC260_113040, LOOC260_120760.
3) 2-Dehydro-3-deoxy-6-phospho-D-gluconate <=> D-Glyceraldehyde 3-phosphate + Pyruvate (R05605, EC 4.1.2.14). Catalysed by 2-dehydro-3-deoxyphosphogluconate aldolase / (4S)-4-hydroxy-2-oxoglutarate aldolase: LOOC260_107760, LOOC260_120750.
4) D-Glyceraldehyde 3-phosphate <=> 3-Phospho-D-glyceroyl phosphate. Reaction R01061 (gapA), as in step 2 of module M00002.
5) 3-Phospho-D-glyceroyl phosphate <=> 3-Phospho-D-glycerate. Reaction R01512 (pgk), as in step 3 of module M00002.

[Serine biosynthesis, glycerate-3P => serine (module M00020, partly present)]
1) 3-Phospho-D-glycerate => 3-Phosphonooxypyruvate. 3-Phospho-D-glycerate + NAD+ <=> 3-Phosphonooxypyruvate + NADH + H+ (R01513, EC 1.1.1.95). Catalysed by D-3-phosphoglycerate dehydrogenase / 2-oxoglutarate reductase: LOOC260_119630.
2) 3-Phosphonooxypyruvate => O-Phospho-L-serine. O-Phospho-L-serine + 2-Oxoglutarate <=> 3-Phosphonooxypyruvate + L-Glutamate (R04173, EC 2.6.1.52). Catalysed by phosphoserine aminotransferase: LOOC260_119640.
3) O-Phospho-L-serine => L-Serine. Reaction R00582.

[Further reactions]
* Acetyl-CoA => Malonyl-CoA. ATP + Acetyl-CoA + HCO3- <=> ADP + Orthophosphate + Malonyl-CoA (R00742, EC 6.4.1.2). Catalysed by acetyl-CoA carboxylase, biotin carboxylase subunit: accC (LOOC260_104380), accC (LOOC260_200610); acetyl-CoA carboxylase carboxyl transferase subunit alpha: accA (LOOC260_104400), accA (LOOC260_200630); acetyl-CoA carboxylase carboxyl transferase subunit beta: accD (LOOC260_104390), accD (LOOC260_200620); acetyl-CoA carboxylase biotin carboxyl carrier protein: accB (LOOC260_104370), accB (LOOC260_200590).
* Fumarate <=> (S)-Malate. (S)-Malate <=> Fumarate + H2O (R01082, EC 4.2.1.2). Catalysed by fumarate hydratase, class II: LOOC260_112550.
* Crotonoyl-CoA <=> (S)-3-Hydroxybutanoyl-CoA. (S)-3-Hydroxybutanoyl-CoA <=> Crotonoyl-CoA + H2O (R03026, EC 4.2.1.150). Catalysed by short-chain-enoyl-CoA hydratase: LOOC260_120340.
* (R)-3-Hydroxybutanoyl-CoA <=> Crotonoyl-CoA. (R)-3-Hydroxybutanoyl-CoA <=> Crotonoyl-CoA + H2O (R03027, EC 4.2.1.55). Catalysed by 3-hydroxybutyryl-CoA dehydratase: LOOC260_120320.
* Pyruvate => Oxaloacetate. ATP + Pyruvate + HCO3- <=> ADP + Orthophosphate + Oxaloacetate (R00344, EC 6.4.1.1). Catalysed by pyruvate carboxylase: pycA (LOOC260_113380).
* alpha-D-Glucose => alpha-D-Glucose 6-phosphate. ATP + alpha-D-Glucose <=> ADP + alpha-D-Glucose 6-phosphate (R01786, EC 2.7.1.2). Catalysed by glucokinase: LOOC260_100960, LOOC260_109340.
* Glycine => L-Serine. 5,10-Methylenetetrahydrofolate + Glycine + H2O <=> Tetrahydrofolate + L-Serine (R00945, EC 2.1.2.1). Catalysed by glycine hydroxymethyltransferase: glyA (LOOC260_116060).
* Glycine => Ammonia. Glycine + Tetrahydrofolate + NAD+ <=> 5,10-Methylenetetrahydrofolate + Ammonia + CO2 + NADH + H+ (R01221, EC 1.4.1.27). Catalysed by dihydrolipoyl dehydrogenase: pdhD (LOOC260_113440).
* Formate + Tetrahydrofolate => 10-Formyltetrahydrofolate. Tetrahydrofolate + Formate + ATP <=> ADP + Orthophosphate + 10-Formyltetrahydrofolate (R00943, EC 6.3.4.3). Catalysed by formate--tetrahydrofolate ligase: fhs (LOOC260_110950).
* 10-Formyltetrahydrofolate => 5,10-Methenyltetrahydrofolate. 5,10-Methenyltetrahydrofolate + H2O <=> 10-Formyltetrahydrofolate + H+ (R01655, EC 3.5.4.9). Catalysed by methylenetetrahydrofolate dehydrogenase (NADP+) / methenyltetrahydrofolate cyclohydrolase: folD (LOOC260_110150).
* 5,10-Methenyltetrahydrofolate => 5,10-Methylenetetrahydrofolate. 5,10-Methylenetetrahydrofolate + NADP+ <=> 5,10-Methenyltetrahydrofolate + NADPH (R01220, EC 1.5.1.5). Catalysed by methylenetetrahydrofolate dehydrogenase (NADP+) / methenyltetrahydrofolate cyclohydrolase: folD.
* 5,10-Methylenetetrahydrofolate => 5-Methyltetrahydrofolate. 5-Methyltetrahydrofolate + NAD+ <=> 5,10-Methylenetetrahydrofolate + NADH + H+ (R07168, EC 1.5.1.54). Catalysed by methylenetetrahydrofolate reductase (NADH): LOOC260_121870.
* Dihydrolipoylprotein => Lipoylprotein. Dihydrolipoylprotein + NAD+ <=> Lipoylprotein + NADH + H+ (R03815, EC 1.8.1.4). Catalysed by dihydrolipoyl dehydrogenase: pdhD.
* D-Ribose 5-phosphate <=> 5-Phospho-alpha-D-ribose 1-diphosphate. ATP + D-Ribose 5-phosphate <=> AMP + 5-Phospho-alpha-D-ribose 1-diphosphate (R01049, EC 2.7.6.1). Catalysed by ribose-phosphate pyrophosphokinase: LOOC260_103790, LOOC260_113600.
* Pyruvate => Acetyl-CoA. Pyruvate + CoA + NAD+ <=> Acetyl-CoA + CO2 + NADH + H+ (R00209, EC 1.2.1.104). Catalysed by pyruvate dehydrogenase E1 component subunit alpha: pdhA (LOOC260_113470); pyruvate dehydrogenase E1 component subunit beta: pdhB (LOOC260_113460); dihydrolipoyl dehydrogenase: pdhD; pyruvate dehydrogenase E2 component (dihydrolipoyllysine-residue acetyltransferase): pdhC (LOOC260_113450).
* Crotonoyl-CoA => Butanoyl-CoA. Butanoyl-CoA + NAD+ <=> Crotonoyl-CoA + NADH + H+ (R01171, EC 1.3.1.44). Catalysed by enoyl-[acyl-carrier protein] reductase / trans-2-enoyl-CoA reductase (NAD+): ter (LOOC260_120310).
* 2-Oxoglutarate => Succinyl-CoA. 2-Oxoglutarate + CoA + NAD+ <=> Succinyl-CoA + CO2 + NADH + H+ (R08549, EC 1.2.1.105). Catalysed by dihydrolipoyl dehydrogenase: pdhD.
* alpha-D-Glucose 6-phosphate <=> beta-D-Fructose 6-phosphate (R02740, EC 5.3.1.9). Catalysed by glucose-6-phosphate isomerase: LOOC260_116260.
* L-Serine => Ammonia + Pyruvate. L-Serine <=> Pyruvate + Ammonia (R00220, EC 4.3.1.19). Catalysed by threonine dehydratase: LOOC260_119580.
* Formate => CO2. Formate + NAD+ <=> H+ + CO2 + NADH (R00519, EC 1.17.1.9). Catalysed by formate dehydrogenase: LOOC260_101190.
* D-Gluconic acid => 6-Phospho-D-gluconate. ATP + D-Gluconic acid <=> ADP + 6-Phospho-D-gluconate (R01737, EC 2.7.1.12). Catalysed by gluconokinase: LOOC260_106390, LOOC260_120860.

[Modules complete in this genome]
* Cysteine biosynthesis, serine => cysteine (M00021)
* Glycolysis, core module involving three-carbon compounds (M00002)
* Pentose phosphate pathway (Pentose phosphate cycle) (M00004)
* PRPP biosynthesis, ribose-5P => PRPP (M00005)
* Pentose phosphate pathway, oxidative phase, glucose-6P => ribulose-5P (M00006)
* Pentose phosphate pathway, non-oxidative phase, fructose-6P => ribose-5P (M00007)
* Phosphate acetyltransferase-acetate kinase pathway, acetyl-CoA => acetate (M00579)
* Pyruvate oxidation, pyruvate => acetyl-CoA (M00307)
